One subsystem of Path2Models BMID000000141260, a genome-scale metabolic model of Methylocella silvestris (strain BL2 / DSM 15510 / NCIMB 13906): 2 reactions and 3 genes.
The model assigns no subsystems; reactions are grouped by the KEGG pathway of their KEGG reaction, so a group may be only a fragment of its pathway. Arrows are two-way because the pipeline did not curate directions.

1. L-tyrosine:2-oxoglutarate aminotransferase, EC 2.6.1.1, 2.6.1.5, 2.6.1.57, 2.6.1.9
   2-oxoglutarate + L-tyrosine zwitterion <=> 3-(4-hydroxyphenyl)pyruvate + L-glutamate  (intracellular)
   Genes: Msil_2961 or Msil_1208

2. Prephenate:NAD+ oxidoreductase(decarboxylating), EC 1.3.1.12, 1.3.1.43, 1.3.1.52
   prephenate + NAD(+) <=> NADH(2-) + CO(2) + 3-(4-hydroxyphenyl)pyruvate  (intracellular)
   Genes: Msil_1209

Genes: Msil_2961, Msil_1208, Msil_1209

Subsystem: Novobiocin biosynthesis